Nucleotide salvage pathway in Bacillus cereus BAG1X1 2
Subsystem of AGORA2 Bacillus cereus BAG1X1 2, a genome-scale metabolic model of Bacillus cereus BAG1X1 2, version 2.01. It holds 4 reactions and 7 genes.

reaction | equation | compartment | EC | gene rule | PMID
Adenine Phosphoribosyltransferase | Adenine + 5-Phospho-alpha-D-ribose 1-diphosphate => AMP + Diphosphate | cytosol | 2.4.2.7, 2.4.2.8 | ICE_RS18065 or WP_000346217.1 | -
Guanine Phosphoribosyltransferase | Guanine + 5-Phospho-alpha-D-ribose 1-diphosphate => GMP + Diphosphate | cytosol | 2.4.2.22, 2.4.2.7, 2.4.2.8 | ICE_RS23710 or ICE_RS20210 | -
Hypoxanthine Phosphoribosyltransferase (Hypoxanthine) | Hypoxanthine + 5-Phospho-alpha-D-ribose 1-diphosphate => IMP + Diphosphate | cytosol | 2.4.2.8 | ICE_RS23710 or ICE_RS20210 | -
uracil phosphoribosyltransferase | 5-Phospho-alpha-D-ribose 1-diphosphate + uracil => Diphosphate + UMP | cytosol | 2.4.2.9 | ICE_RS15505 and (ICE_RS22540 or ICE_RS15505 or WP_000517539.1) | -

Genes: ICE_RS18065, WP_000346217.1, ICE_RS23710, ICE_RS20210, ICE_RS15505, ICE_RS22540, WP_000517539.1